map00260 in Lactiplantibacillus plantarum WCFS1
Subsystem of AU3 (SystemsBioinformatics/pub-data), a genome-scale metabolic model of Lactiplantibacillus plantarum WCFS1. It holds 42 reactions and 55 genes.

- Nicotinamide adenine dinucleotide phosphate + L-Allo-threonine <=> Nicotinamide adenine dinucleotide phosphate - reduced + H+ + L-2-Amino-3-oxobutanoate in the cytosol. L-allo-threonine dehydrogenase (EC 1.1.1.381), encoded by (lp_3096) or (lp_3026) or (lp_3110) or (lp_2851) or (lp_2568) or (lp_2089).
- Dihydrolipoamide C8H17NOS2 + Nicotinamide adenine dinucleotide => H+ + Nicotinamide adenine dinucleotide - reduced + Lipoamide C8H15NOS2 in the cytosol. Pyruvate dehydrogenase (dihydrolipoamide dehydrogenase) reversible (EC 1.8.1, 1.8.1.4), encoded by lp_2151.
- L-Glutamate + 2-Oxo-3-hydroxy-4-phosphobutanoate <=> O-Phospho-4-hydroxy-L-threonine + 2-Oxoglutarate in the cytosol. O-Phospho-4-hydroxy-L-threonine:2-oxoglutarate aminotransferase (EC 2.6.1.52), encoded by (lp_0710) or (lp_0204).
- Glyoxylate + L-Glutamate <=> 2-Oxoglutarate + Glycine in the cytosol. Glycine transaminase (EC 2.6.1.4, 2.6.1.44), encoded by lp_0710.
- 5,6,7,8-Tetrahydrofolate + L-Serine <=> H2O + 5,10-Methylenetetrahydrofolate + Glycine in the cytosol. Glycine hydroxymethyltransferase, reversible (EC 2.1.2.1), encoded by lp_2375.
- Glyoxylate + L-Serine <=> Glycine + Hydroxypyruvate in the cytosol. Serine-glyoxilate aminotransferase (EC 2.6.1.45), encoded by lp_0710.
- Glycine + Nicotinamide adenine dinucleotide + 5,6,7,8-Tetrahydrofolate => CO2 + Nicotinamide adenine dinucleotide - reduced + 5,10-Methylenetetrahydrofolate + Ammonium in the cytosol. Glycine Cleavage System (EC 1.4.4.2, 1.8.1.4, 2.1.2.10), encoded by lp_2353.
- L-Alanine + Glyoxylate <=> Glycine + Pyruvate in the cytosol. Alanine glyoxylate aminotransferase  irreversible (EC 2.6.1.44), encoded by lp_0710.
- L-Serine + Pyruvate <=> Hydroxypyruvate + L-Alanine in the cytosol. Serine-pyruvate aminotransferase (EC 2.6.1.51), encoded by lp_0710.
- Nicotinamide adenine dinucleotide phosphate - reduced + H+ + Hydroxypyruvate => (R)-Glycerate + Nicotinamide adenine dinucleotide phosphate in the cytosol. Hydroxypyruvate reductase (NADPH) (EC 1.1.1, 1.1.1.79, 1.1.1.81), encoded by (lp_0785) or (lp_2548).
- (R)-Glycerate + ATP C10H12N5O13P3 => H+ + ADP C10H12N5O10P2 + 3-Phospho-D-glycerate in the cytosol. Glycerate kinase (EC 2.7.1.31), encoded by lp_3266.
- Nicotinamide adenine dinucleotide + 3-Phospho-D-glycerate => H+ + 3-Phosphohydroxypyruvate + Nicotinamide adenine dinucleotide - reduced in the cytosol. Phosphoglycerate dehydrogenase (EC 1.1.1.95), encoded by (lp_0785) or (lp_0203) or (lp_2790).
- L-Glutamate + 3-Phosphohydroxypyruvate => O-Phospho-L-serine + 2-Oxoglutarate in the cytosol. Phosphoserine transaminase (EC 2.6.1.52), encoded by (lp_0710) or (lp_0204).
- O-Phospho-L-serine + H2O => Phosphate + L-Serine in the cytosol. Phosphoserine phosphatase (L-serine) (EC 3.1.3.3), encoded by (lp_0597) or (lp_3170).
- L-Serine + Hydrogen sulfide <=> L-Cysteine + H2O in the cytosol. L-cysteine (EC 4.2.1.22, 4.4.1.1), encoded by lp_0256.
- L-Serine => Ammonium + Pyruvate in the cytosol. L-serine deaminase (EC 4.3.1.15, 4.3.1.17, 4.3.1.19), encoded by lp_0505 and lp_0506.
- L-Serine <=> H+ + Pyruvate + Ammonia in the cytosol. SER AL (EC 4.3.1.15, 4.3.1.17, 4.3.1.19), encoded by lp_2776.
- Indole + L-Serine => H2O + L-Tryptophan in the cytosol. Tryptophan synthase (indole) (EC 4.2.1.122, 4.2.1.20), encoded by lp_1658 and lp_1657.
- L-Serine + C'-(3-Indolyl)-glycerol 3-phosphate => H2O + L-Tryptophan + Glyceraldehyde 3-phosphate in the cytosol. Tryptophan synthase (indoleglycerol phosphate) (EC 4.2.1.20), encoded by lp_1658 and lp_1657.
- L-Homocysteine + L-Serine => L-Cystathionine + H2O in the cytosol. Cystathionine beta synthase (EC 4.2.1.22), encoded by lp_0256.
- D-Glycerate 2-phosphate <=> 3-Phospho-D-glycerate in the cytosol. Phosphoglycerate mutase (EC 5.4.2.1, 5.4.2.11, 5.4.2.12), encoded by (lp_3170) or (lp_0971) or (lp_2170) or (lp_2868) or (lp_2785) or (lp_0900) or (lp_0205) or (lp_0901) or (lp_1838) or (lp_3495) or (lp_0597) or (lp_3234) or (lp_3502) or (lp_1685) or (lp_1785).
- (R)-Glycerate + ATP C10H12N5O13P3 => D-Glycerate 2-phosphate + ADP C10H12N5O10P2 + H+ in the cytosol. Glycerate kinase (EC 2.7.1.165, 2.7.1.31), encoded by lp_3266.
- H+ + Nicotinamide adenine dinucleotide - reduced + Hydroxypyruvate => (R)-Glycerate + Nicotinamide adenine dinucleotide in the cytosol. Hydroxypyruvate reductase (NADH) (EC 1.1.1.26, 1.1.1.29, 1.1.1.81), encoded by (lp_0785) or (lp_2684) or (lp_1280) or (lp_0874) or (lp_2057).
- H2O + O-Phospho-4-hydroxy-L-threonine => 4-Hydroxy-L-threonine + Phosphate in the cytosol. 4-Hydroxy-L-threonine synthase (EC 4.2.3, 4.2.3.1), encoded by lp_2758.
- C'-(3-Indolyl)-glycerol 3-phosphate => Indole + Glyceraldehyde 3-phosphate in the cytosol. Tryptophan synthase (indoleglycerol phosphate) (EC 4.1.2.8, 4.2.1.20), encoded by lp_1658 and lp_1657.
- Dihydrolipolprotein H2S2X + Nicotinamide adenine dinucleotide => Nicotinamide adenine dinucleotide - reduced + Lipoylprotein S2X + H+ in the cytosol. Glycine-cleavage complex (EC 1.8.1.4), encoded by lp_2151.
- ATP C10H12N5O13P3 + L-Aspartate <=> ADP C10H12N5O10P2 + 4-Phospho-L-aspartate in the cytosol. Aspartate kinase (EC 2.7.2.4), encoded by (lp_0571) or (lp_0979) or (lp_2535) or (lp_2308).
- L-Aspartate 4-semialdehyde + Phosphate + Nicotinamide adenine dinucleotide phosphate <=> 4-Phospho-L-aspartate + Nicotinamide adenine dinucleotide phosphate - reduced + H+ in the cytosol. Aspartate-semialdehyde dehydrogenase (EC 1.2.1.11), encoded by (lp_1346) or (lp_2570).
- D-Serine => Ammonium + Pyruvate in the cytosol. D-serine deaminase (EC 4.3.1.18), encoded by (lp_2776) or (lp_0506).
- Nicotinamide adenine dinucleotide - reduced + H+ + 3,4-Dihydroxymandelaldehyde <=> 3,4-Dihydroxyphenylethyleneglycol + Nicotinamide adenine dinucleotide in the cytosol. 3,4-Dihydroxyphenylethyleneglycol NAD+ oxidoreductase (EC 1.1.1.1), encoded by lp_3054.
- Nicotinamide adenine dinucleotide + Choline C5H14NO => Betaine aldehyde + Nicotinamide adenine dinucleotide - reduced + H+ in the cytosol. Choline dehydrogenase (EC 1.1.1, 1.1.1.1), encoded by (lp_3662) or (lp_3051).
- Nicotinamide adenine dinucleotide + H2O + Betaine aldehyde => Glycine betaine + 2 H+ + Nicotinamide adenine dinucleotide - reduced in the cytosol. Betaine-aldehyde dehydrogenase (EC 1.2.1.8), encoded by lp_3092.
- H2O + Nicotinamide adenine dinucleotide phosphate + Betaine aldehyde => 2 H+ + Glycine betaine + Nicotinamide adenine dinucleotide phosphate - reduced in the cytosol. Betaine-aldehyde dehydrogenase (EC 1.2.1.8), encoded by lp_3092.
- 5,10-Methenyltetrahydrofolate + H2O => 5-Formyltetrahydrofolate + H+ in the cytosol. Tetrahydrofolate aminomethyltransferase (EC 2.1.2.10), encoded by lp_2375.
- H+ + 5-Formyltetrahydrofolate => 5,10-Methenyltetrahydrofolate + H2O in the cytosol. Aminomethyltransferase (EC 2.1.2.10), encoded by lp_1570.
- Nicotinamide adenine dinucleotide phosphate + L-Homoserine <=> Nicotinamide adenine dinucleotide phosphate - reduced + L-Aspartate 4-semialdehyde + H+ in the cytosol. Homoserine dehydrogenase (NADPH) (EC 1.1.1.3), encoded by (lp_0571) or (lp_2535) or (lp_0979) or (lp_2308).
- L-Aspartate 4-semialdehyde + H+ + Nicotinamide adenine dinucleotide - reduced <=> L-Homoserine + Nicotinamide adenine dinucleotide in the cytosol. Homoserine dehydrogenase  NADH   irreversible (EC 1.1.1.3), encoded by (lp_0571) or (lp_2535).
- ATP C10H12N5O13P3 + L-Homoserine => ADP C10H12N5O10P2 + O-Phospho-L-homoserine + H+ in the cytosol. Homoserine kinase (EC 2.7.1.39), encoded by lp_0572.
- O-Phospho-L-homoserine + H2O => L-Threonine + Phosphate in the cytosol. Threonine synthase (EC 4.2.3.1), encoded by lp_2758.
- Nicotinamide adenine dinucleotide + L-Threonine => Nicotinamide adenine dinucleotide - reduced + L-2-Amino-3-oxobutanoate + H+ in the cytosol. L-threonine dehydrogenase (EC 1.1.1.103), encoded by (lp_3051) or (lp_3545).
- L-Threonine => Glycine + Acetaldehyde in the cytosol. Threonine aldolase (EC 4.1.2.48, 4.1.2.5), encoded by lp_2375.
- L-Threonine => Ammonium + 2-Oxobutanoate in the cytosol. L-threonine deaminase (EC 4.3.1.19), encoded by (lp_2776) or (lp_0506).

Genes: lp_2375, lp_0571, lp_2535, lp_0979, lp_2308, lp_3051, lp_3545, lp_2758, lp_0710, lp_0572, lp_0785, lp_0203, lp_2790, lp_3096, lp_3026, lp_3110, lp_2851, lp_2568, lp_2089, lp_2151, lp_0204, lp_3092, lp_0597, lp_3170, lp_1346, lp_2570, lp_1658, lp_1657, lp_3266, lp_2353, lp_1570, lp_0256, lp_2776, lp_0506, lp_0505, lp_2548, lp_2684, lp_1280, lp_0874, lp_2057, lp_3054, lp_3662, lp_0971, lp_2170, lp_2868, lp_2785, lp_0900, lp_0205, lp_0901, lp_1838, lp_3495, lp_3234, lp_3502, lp_1685, lp_1785